One subsystem of NT5019 (franciscozorrilla/melanie_screen_GEMs), a genome-scale metabolic model of an organism or community that the file does not name: 23 reactions and 16 genes.
The model file names no subsystems; reactions are grouped by the subsystem or pathway that their identifiers have in BiGG, VMH, KEGG or MetaCyc, so a group may be only a fragment of its pathway.

1. Acetylornithine deacetylase, EC 3.5.1.16
   N2-Acetyl-L-ornithine + H2O -> Acetate + Ornithine  (cytosol)
   Genes: NZ_CP085932_1_229

2. Ornithine carbamoyltransferase, EC 2.1.3.3
   Carbamoyl phosphate + Ornithine <-> L-Citrulline + H+ + Phosphate  (cytosol)
   Genes: NZ_CP085932_1_176

3. Argininosuccinate synthase, EC 6.3.4.5
   L-Aspartate + ATP + L-Citrulline -> AMP + N(omega)-(L-Arginino)succinate + H+ + Diphosphate  (cytosol)
   Genes: NZ_CP085932_1_152

4. Argininosuccinate lyase, EC 4.3.2.1
   N(omega)-(L-Arginino)succinate <-> L-Arginine + Fumarate  (cytosol)
   Genes: NZ_CP085932_1_600

5. Arginine decarboxylase, EC 4.1.1.19
   L-Arginine + H+ -> Agmatine + CO2  (cytosol)
   Genes: NZ_CP085932_1_327

6. Ornithine transaminase, EC 2.6.1.13
   2-Oxoglutarate + Ornithine -> L-Glutamate + L-Glutamate 5-semialdehyde  (cytosol)
   Genes: NZ_CP085932_1_154

7. L-glutamate 5-semialdehyde dehydratase (spontaneous)
   L-Glutamate 5-semialdehyde -> 1-Pyrroline-5-carboxylate + H+ + H2O  (cytosol)
   Genes: none (spontaneous)

8. Pyrroline-5-carboxylate reductase, EC 1.5.1.2
   1-Pyrroline-5-carboxylate + 2 H+ + NADPH -> NADP+ + L-Proline  (cytosol)
   Genes: NZ_CP085932_1_160

9. Pyrroline-5-carboxylate reductase(nadh), EC 1.5.99.8
   1-Pyrroline-5-carboxylate + 2 H+ + NADH -> NAD+ + L-Proline  (cytosol)
   Genes: NZ_CP085932_1_160

10. N-acetylglutamate synthase, EC 2.3.1.1
   Acetyl-CoA + L-Glutamate -> N-Acetyl-L-glutamate + CoA + H+  (cytosol)

11. Acetylglutamate kinase, EC 2.7.2.8
   N-Acetyl-L-glutamate + ATP -> N-Acetyl-L-glutamyl 5-phosphate + ADP  (cytosol)
   Genes: NZ_CP085932_1_328

12. N-acetyl-g-glutamyl-phosphate reductase, EC 1.2.1.38
   N-Acetyl-L-glutamate 5-semialdehyde + NADP+ + Phosphate <-> N-Acetyl-L-glutamyl 5-phosphate + H+ + NADPH  (cytosol)
   Genes: NZ_CP085932_1_153

13. Acetylornithine transaminase, EC 2.6.1.11
   N2-Acetyl-L-ornithine + 2-Oxoglutarate <-> N-Acetyl-L-glutamate 5-semialdehyde + L-Glutamate  (cytosol)
   Genes: NZ_CP085932_1_154

14. N-acetylornithine deacetylase
   N-Acetyl-L-glutamate 5-semialdehyde + H2O -> Acetate + L-Glutamate 5-semialdehyde  (cytosol)
   Genes: NZ_CP085932_1_229

15. Glutamate 5-kinase, EC 2.7.2.11
   ATP + L-Glutamate -> ADP + L-Glutamate 5-phosphate  (cytosol)
   Genes: NZ_CP085932_1_163

16. Glutamate-5-semialdehyde dehydrogenase, EC 1.2.1.41
   L-Glutamate 5-phosphate + H+ + NADPH -> L-Glutamate 5-semialdehyde + NADP+ + Phosphate  (cytosol)
   Genes: NZ_CP085932_1_175

17. Glutamate 5 semialdehyde dehydrogenase, EC 1.2.1.41
   L-Glutamate 5-phosphate + H+ + NADH -> L-Glutamate 5-semialdehyde + NAD+ + Phosphate  (cytosol)
   Genes: NZ_CP085932_1_175

18. Adenosylmethionine decarboxylase, EC 4.1.1.50
   S-Adenosyl-L-methionine + H+ -> S-Adenosylmethioninamine + CO2  (cytosol)

19. Spermidine synthase, EC 2.5.1.16
   S-Adenosylmethioninamine + Putrescine -> 5-Methylthioadenosine + H+ + Spermidine  (cytosol)

20. Methylthioadenosine nucleosidase, EC 3.2.2.9
   5-Methylthioadenosine + H2O -> 5-Methylthio-D-ribose + Adenine  (cytosol)
   Genes: NZ_CP085932_1_2669

21. Aminopeptidase (pro-gly)
   H2O + L-Prolinylglycine -> Glycine + L-Proline  (cytosol)
   Genes: NZ_CP085932_1_1224 or NZ_CP085932_1_2010

22. Arginine decarboxylase, EC 4.1.1.19
   L-Arginine + H+ -> Agmatine + CO2  (periplasm)
   Genes: NZ_CP085932_1_327

23. Carbamoyl-phosphate synthase (glutamine-hydrolysing), EC 6.3.5.5
   2 ATP + L-Glutamine + H2O + Bicarbonate -> 2 ADP + Carbamoyl phosphate + L-Glutamate + 2 H+ + Phosphate  (cytosol)
   Genes: NZ_CP085932_1_1469 or (NZ_CP085932_1_1468 and NZ_CP085932_1_1469)

Subsystem: Arginine and proline metabolism